One subsystem of 1380768.3 (emmamglass/PATHGENN), a genome-scale metabolic model of Campylobacter jejuni subsp. jejuni 00-2538: 5 reactions and 1 gene.
The model file names no subsystems; reactions are grouped by the subsystem or pathway that their identifiers have in BiGG, VMH, KEGG or MetaCyc, so a group may be only a fragment of its pathway.
The model names genes by KEGG entries, such as xba:C7S18_18470. These are probably homologs, not this organism's own genes.

reaction | equation | compartment | EC | gene rule | PMID
4-carboxymethylenebut-2-en-4-olide lactonohydrolase | trans-4-Carboxymethylenebut-2-en-4-olide + H2O <=> Maleylacetate + H+ | cytosol | 3.1.1.45 | xba:C7S18_18470 | -
4-Carboxymethylenebut-2-en-4-olide lactonohydrolase | 4-Carboxymethylenebut-2-en-4-olide + H2O <=> H+ + Maleylacetate | cytosol | 3.1.1.45 | xba:C7S18_18470 | -
4-carboxymethylenebut-2-en-4-olide lactonohydrolase | 2,5-Dichloro-carboxymethylenebut-2-en-4-olide + H2O => 2,5-Dichloro-4-oxohex-2-enedioate + H+ | cytosol | 3.1.1.45 | xba:C7S18_18470 | -
2,3,5-trichlorodienelactone lactonohydrolase | 2,3,5-Trichlorodienelactone + H2O => 2,3,5-Trichloromaleylacetate + H+ | cytosol | 3.1.1.45 | xba:C7S18_18470 | -
Protoanemonin lactonohydrolase | Protoanemonin + H2O <=> cis-Acetylacrylate + H+ | cytosol | 3.1.1.45 | xba:C7S18_18470 | -

Subsystem: Chlorocyclohexane and chlorobenzene degradation